Lipopolysaccharide Biosynthesis / Recycling in Haliscomenobacter hydrossis DSM 1100
Subsystem of KBase model GCF_000212735.1, a genome-scale metabolic model of Haliscomenobacter hydrossis DSM 1100. It holds 10 reactions.
The model file names no subsystems; reactions are grouped by the subsystem or pathway that their identifiers have in BiGG, VMH, KEGG or MetaCyc, so a group may be only a fragment of its pathway.

1. LPS heptose kinase I (LPS core synthesis) (rxn08708_c0)
   ATP + heptosyl-heptosyl-kdo2-lipidA => ADP + 4 H+ + phospho-heptosyl-heptosyl-kdo2-lipidA  (cytosol)

2. heptosyltransferase III (LPS core synthesis) (rxn08712_c0)
   ADP-L-glycero-D-manno-heptose + phospho-heptosyl-heptosyl-kdo2-lipidA => ADP + heptosyl-phospho-heptosyl-heptosyl-kdo2-lipidA  (cytosol)

3. LPS heptose kinase II (LPS core synthesis) (rxn08709_c0)
   ATP + heptosyl-phospho-heptosyl-heptosyl-kdo2-lipidA => ADP + H+ + phospho-heptosyl-phospho-heptosyl-heptosyl-kdo2-lipidA  (cytosol)

4. 3-deoxy-D-manno-octulosonic acid transferase III (LPS core biosynthesis) (rxn08954_c0)
   CMP-KDO + phospho-heptosyl-phospho-heptosyl-heptosyl-kdo2-lipidA => CMP + H+ + kdo-phospho-heptosyl-phospho-heptosyl-heptosyl-kdo2-lipidA  (cytosol)

5. rhamnosyltransferase I (LPS core biosynthesis) (rxn09225_c0)
   4 H+ + dTDP-rhamnose + kdo-phospho-heptosyl-phospho-heptosyl-heptosyl-kdo2-lipidA => dTDP + inner core oligosaccharide lipid A  (cytosol)

6. glucosyltransferase I (LPS core synthesis) (rxn08618_c0)
   UDP-glucose + inner core oligosaccharide lipid A => UDP + 4 H+ + glucosyl-inner core oligosaccharide lipid A  (cytosol)

7. galactosyltransferase I (LPS core synthesis) (rxn08583_c0)
   UDP-glucose + glucosyl-inner core oligosaccharide lipid A => UDP + galactosyl-glucosyl-inner core oligosaccharide lipid A  (cytosol)

8. glucosyltransferase II (LPS core synthesis) (rxn08619_c0)
   UDP-glucose + galactosyl-glucosyl-inner core oligosaccharide lipid A => UDP + glucosyl-galactosyl-glucosyl-inner core oligosaccharide lipid A  (cytosol)

9. glucosyltransferase III (LPS core synthesis) (rxn08620_c0)
   UDP-glucose + glucosyl-galactosyl-glucosyl-inner core oligosaccharide lipid A => UDP + glucosyl-glucosyl-galactosyl-glucosyl-inner core oligosaccharide lipid A  (cytosol)

10. heptosyltransferase IV (LPS core synthesis) (rxn08713_c0)
   ADP-L-glycero-D-manno-heptose + glucosyl-glucosyl-galactosyl-glucosyl-inner core oligosaccharide lipid A => ADP + core oligosaccharide lipid A  (cytosol)